One subsystem of gimme_rna_output (diCenzo-GC/Tn-Core), a genome-scale metabolic model of an organism or community that the file does not name: 3 reactions and 2 genes.
The model file names no subsystems; reactions are grouped by the subsystem or pathway that their identifiers have in BiGG, VMH, KEGG or MetaCyc, so a group may be only a fragment of its pathway.

- O2 + Homogentisate -> H+ + 4-Maleylacetoacetate in the cytosol. Homogentisate:oxygen 1,2-oxidoreductase (decyclizing) (EC 1.13.11.5), encoded by smc03208. PROTEIN_ASSOCIATION:hmgA;PROTEIN_CLASS:1.13.11.5 Closed in the default model.
- 4-Maleylacetoacetate -> Fumarylacetoacetate in the cytosol. 4-Maleylacetoacetate cis-trans-isomerase (EC 5.2.1.2), encoded by smc03206. PROTEIN_ASSOCIATION:maiA;PROTEIN_CLASS:5.2.1.2 Closed in the default model.
- H2O + Fumarylacetoacetate -> H+ + Fumarate + Acetoacetate in the cytosol. 4-Fumarylacetoacetate fumarylhydrolase (EC 3.7.1.2), encoded by smc03206. PROTEIN_ASSOCIATION:maiA;PROTEIN_CLASS:5.2.1.2 Closed in the default model.

Subsystem: Tyrosine metabolism